Pathway: Fatty acid biosynthesis - Campylobacter lari RM16712
KEGG pathway clm00061
Organism: Campylobacter lari RM16712 (Prokaryotes > Bacteria > Campylobacterota > Campylobacter)
The steps and any description are KEGG's general ones. This genome's genes are matched to them by orthology.
Class: Metabolism > Lipid metabolism

[Fatty acid biosynthesis, initiation (module M00082, complete in this genome)]
1) Acetyl-CoA <=> Malonyl-CoA. ATP + Acetyl-CoA + HCO3- <=> ADP + Orthophosphate + Malonyl-CoA (R00742, EC 6.4.1.2). Catalysed by acetyl-CoA carboxylase, biotin carboxylase subunit: accC (UPTC16712_1297); acetyl-CoA carboxylase carboxyl transferase subunit alpha: accA (UPTC16712_0297); acetyl-CoA carboxylase carboxyl transferase subunit beta: accD (UPTC16712_0218); acetyl-CoA carboxylase biotin carboxyl carrier protein: accB (UPTC16712_1298).
2) Malonyl-CoA => Malonyl-[acyl-carrier protein]. Malonyl-CoA + Acyl-carrier protein <=> CoA + Malonyl-[acyl-carrier protein] (R01626, EC 2.3.1.39). Catalysed by [acyl-carrier-protein] S-malonyltransferase: fabD (UPTC16712_0208).
3) From the substrate of step 1: Acetyl-CoA => Acetyl-[acyl-carrier protein]. Reaction R01624. No gene is listed for this step.
4) Acetyl-[acyl-carrier protein] + Malonyl-[acyl-carrier protein] => Acetoacetyl-[acp]. Acetyl-[acyl-carrier protein] + Malonyl-[acyl-carrier protein] <=> Acetoacetyl-[acp] + CO2 + Acyl-carrier protein (R04355, EC 2.3.1.179). Catalysed by 3-oxoacyl-[acyl-carrier-protein] synthase II: fabF (UPTC16712_0296).
* Alternative to steps 3-4: Acetyl-CoA + Malonyl-[acyl-carrier protein] => Acetoacetyl-[acp]. Acetyl-CoA + Malonyl-[acyl-carrier protein] <=> Acetoacetyl-[acp] + CoA + CO2 (R10707, EC 2.3.1.180). Catalysed by 3-oxoacyl-[acyl-carrier-protein] synthase III: UPTC16712_1309, fabH (UPTC16712_1331).

[Further reactions]
* Acetoacetyl-[acp] <=> (3R)-3-Hydroxybutanoyl-[acyl-carrier protein]. (3R)-3-Hydroxybutanoyl-[acyl-carrier protein] + NADP+ <=> Acetoacetyl-[acp] + NADPH + H+ (R04533, EC 1.1.1.100). Catalysed by 3-oxoacyl-[acyl-carrier protein] reductase: fabG (UPTC16712_0278).
* (3R)-3-Hydroxybutanoyl-[acyl-carrier protein] <=> But-2-enoyl-[acyl-carrier protein]. (3R)-3-Hydroxybutanoyl-[acyl-carrier protein] <=> But-2-enoyl-[acyl-carrier protein] + H2O (R04428, EC 4.2.1.59). Catalysed by 3-hydroxyacyl-[acyl-carrier-protein] dehydratase: fabZ (UPTC16712_1392).
* Butyryl-[acp] + Malonyl-[acyl-carrier protein] => 3-Oxohexanoyl-[acp]. Butyryl-[acp] + Malonyl-[acyl-carrier protein] <=> 3-Oxohexanoyl-[acp] + CO2 + Acyl-carrier protein (R04952, EC 2.3.1.179). Catalysed by 3-oxoacyl-[acyl-carrier-protein] synthase II: fabF.
* 3-Oxohexanoyl-[acp] <=> (3R)-3-Hydroxyhexanoyl-[acyl-carrier protein]. (3R)-3-Hydroxyhexanoyl-[acyl-carrier protein] + NADP+ <=> 3-Oxohexanoyl-[acp] + NADPH + H+ (R04953, EC 1.1.1.100). Catalysed by 3-oxoacyl-[acyl-carrier protein] reductase: fabG.
* (3R)-3-Hydroxyhexanoyl-[acyl-carrier protein] <=> trans-Hex-2-enoyl-[acp]. (3R)-3-Hydroxyhexanoyl-[acyl-carrier protein] <=> trans-Hex-2-enoyl-[acp] + H2O (R04954, EC 4.2.1.59). Catalysed by 3-hydroxyacyl-[acyl-carrier-protein] dehydratase: fabZ.
* Hexanoyl-[acp] + Malonyl-[acyl-carrier protein] => 3-Oxooctanoyl-[acp]. Hexanoyl-[acp] + Malonyl-[acyl-carrier protein] <=> 3-Oxooctanoyl-[acp] + CO2 + Acyl-carrier protein (R04957, EC 2.3.1.179). Catalysed by 3-oxoacyl-[acyl-carrier-protein] synthase II: fabF.
* 3-Oxooctanoyl-[acp] <=> (3R)-3-Hydroxyoctanoyl-[acyl-carrier protein]. (3R)-3-Hydroxyoctanoyl-[acyl-carrier protein] + NADP+ <=> 3-Oxooctanoyl-[acp] + NADPH + H+ (R04536, EC 1.1.1.100). Catalysed by 3-oxoacyl-[acyl-carrier protein] reductase: fabG.
* (3R)-3-Hydroxyoctanoyl-[acyl-carrier protein] <=> trans-Oct-2-enoyl-[acp]. (3R)-3-Hydroxyoctanoyl-[acyl-carrier protein] <=> trans-Oct-2-enoyl-[acp] + H2O (R04537, EC 4.2.1.59). Catalysed by 3-hydroxyacyl-[acyl-carrier-protein] dehydratase: fabZ.
* Octanoyl-[acp] + Malonyl-[acyl-carrier protein] => 3-Oxodecanoyl-[acp]. Octanoyl-[acp] + Malonyl-[acyl-carrier protein] <=> 3-Oxodecanoyl-[acp] + CO2 + Acyl-carrier protein (R04960, EC 2.3.1.179). Catalysed by 3-oxoacyl-[acyl-carrier-protein] synthase II: fabF.
* 3-Oxodecanoyl-[acp] <=> (3R)-3-Hydroxydecanoyl-[acyl-carrier protein]. (3R)-3-Hydroxydecanoyl-[acyl-carrier protein] + NADP+ <=> 3-Oxodecanoyl-[acp] + NADPH (R04534, EC 1.1.1.100). Catalysed by 3-oxoacyl-[acyl-carrier protein] reductase: fabG.
* (3R)-3-Hydroxydecanoyl-[acyl-carrier protein] <=> trans-Dec-2-enoyl-[acp]. (3R)-3-Hydroxydecanoyl-[acyl-carrier protein] <=> trans-Dec-2-enoyl-[acp] + H2O (R04535, EC 4.2.1.59). Catalysed by 3-hydroxyacyl-[acyl-carrier-protein] dehydratase: fabZ.
* Decanoyl-[acp] + Malonyl-[acyl-carrier protein] => 3-Oxododecanoyl-[acp]. Decanoyl-[acp] + Malonyl-[acyl-carrier protein] <=> 3-Oxododecanoyl-[acp] + CO2 + Acyl-carrier protein (R04963, EC 2.3.1.179). Catalysed by 3-oxoacyl-[acyl-carrier-protein] synthase II: fabF.
* 3-Oxododecanoyl-[acp] <=> (3R)-3-Hydroxydodecanoyl-[acyl-carrier protein]. (3R)-3-Hydroxydodecanoyl-[acyl-carrier protein] + NADP+ <=> 3-Oxododecanoyl-[acp] + NADPH + H+ (R04964, EC 1.1.1.100). Catalysed by 3-oxoacyl-[acyl-carrier protein] reductase: fabG.
* (3R)-3-Hydroxydodecanoyl-[acyl-carrier protein] <=> trans-Dodec-2-enoyl-[acp]. (3R)-3-Hydroxydodecanoyl-[acyl-carrier protein] <=> trans-Dodec-2-enoyl-[acp] + H2O (R04965, EC 4.2.1.59). Catalysed by 3-hydroxyacyl-[acyl-carrier-protein] dehydratase: fabZ.
* Dodecanoyl-[acyl-carrier protein] + Malonyl-[acyl-carrier protein] => 3-Oxotetradecanoyl-[acp]. Dodecanoyl-[acyl-carrier protein] + Malonyl-[acyl-carrier protein] <=> 3-Oxotetradecanoyl-[acp] + CO2 + Acyl-carrier protein (R04726, EC 2.3.1.179). Catalysed by 3-oxoacyl-[acyl-carrier-protein] synthase II: fabF.
* 3-Oxotetradecanoyl-[acp] <=> (3R)-3-Hydroxytetradecanoyl-[acyl-carrier protein]. (3R)-3-Hydroxytetradecanoyl-[acyl-carrier protein] + NADP+ <=> 3-Oxotetradecanoyl-[acp] + NADPH + H+ (R04566, EC 1.1.1.100). Catalysed by 3-oxoacyl-[acyl-carrier protein] reductase: fabG.
* (3R)-3-Hydroxytetradecanoyl-[acyl-carrier protein] <=> trans-Tetradec-2-enoyl-[acp]. (3R)-3-Hydroxytetradecanoyl-[acyl-carrier protein] <=> trans-Tetradec-2-enoyl-[acp] + H2O (R04568, EC 4.2.1.59). Catalysed by 3-hydroxyacyl-[acyl-carrier-protein] dehydratase: fabZ.
* Tetradecanoyl-[acp] + Malonyl-[acyl-carrier protein] => 3-Oxohexadecanoyl-[acp]. Tetradecanoyl-[acp] + Malonyl-[acyl-carrier protein] <=> 3-Oxohexadecanoyl-[acp] + CO2 + Acyl-carrier protein (R04968, EC 2.3.1.179). Catalysed by 3-oxoacyl-[acyl-carrier-protein] synthase II: fabF.
* 3-Oxohexadecanoyl-[acp] <=> (3R)-3-Hydroxypalmitoyl-[acyl-carrier protein]. (3R)-3-Hydroxypalmitoyl-[acyl-carrier protein] + NADP+ <=> 3-Oxohexadecanoyl-[acp] + NADPH + H+ (R04543, EC 1.1.1.100). Catalysed by 3-oxoacyl-[acyl-carrier protein] reductase: fabG.
* (3R)-3-Hydroxypalmitoyl-[acyl-carrier protein] <=> trans-Hexadec-2-enoyl-[acp]. (3R)-3-Hydroxypalmitoyl-[acyl-carrier protein] <=> trans-Hexadec-2-enoyl-[acp] + H2O (R04544, EC 4.2.1.59). Catalysed by 3-hydroxyacyl-[acyl-carrier-protein] dehydratase: fabZ.
* Acyl-[acyl-carrier protein] + Malonyl-[acyl-carrier protein] => 3-Oxoacyl-[acyl-carrier protein]. Acyl-[acyl-carrier protein] + Malonyl-[acyl-carrier protein] <=> 3-Oxoacyl-[acyl-carrier protein] + CO2 + Acyl-carrier protein (R02768, EC 2.3.1.179). Catalysed by 3-oxoacyl-[acyl-carrier-protein] synthase II: fabF.
* 3-Oxoacyl-[acyl-carrier protein] <=> (3R)-3-Hydroxyacyl-[acyl-carrier protein]. (3R)-3-Hydroxyacyl-[acyl-carrier protein] + NADP+ <=> 3-Oxoacyl-[acyl-carrier protein] + NADPH + H+ (R02767, EC 1.1.1.100). Catalysed by 3-oxoacyl-[acyl-carrier protein] reductase: fabG.
* (3R)-3-Hydroxyacyl-[acyl-carrier protein] <=> trans-2,3-Dehydroacyl-[acyl-carrier protein]. (3R)-3-Hydroxyacyl-[acyl-carrier protein] <=> trans-2,3-Dehydroacyl-[acyl-carrier protein] + H2O (R10208, EC 4.2.1.59). Catalysed by 3-hydroxyacyl-[acyl-carrier-protein] dehydratase: fabZ.
* Hexadecanoyl-[acp] + Malonyl-[acyl-carrier protein] => 3-Oxostearoyl-[acp]. Hexadecanoyl-[acp] + Malonyl-[acyl-carrier protein] <=> 3-Oxostearoyl-[acp] + Acyl-carrier protein + CO2 (R07762, EC 2.3.1.179). Catalysed by 3-oxoacyl-[acyl-carrier-protein] synthase II: fabF.
* 3-Oxostearoyl-[acp] <=> (3R)-3-Hydroxyoctadecanoyl-[acyl-carrier protein]. 3-Oxostearoyl-[acp] + NADPH + H+ <=> (3R)-3-Hydroxyoctadecanoyl-[acyl-carrier protein] + NADP+ (R07763, EC 1.1.1.100). Catalysed by 3-oxoacyl-[acyl-carrier protein] reductase: fabG.
* (3R)-3-Hydroxyoctadecanoyl-[acyl-carrier protein] <=> (2E)-Octadecenoyl-[acp]. (3R)-3-Hydroxyoctadecanoyl-[acyl-carrier protein] <=> (2E)-Octadecenoyl-[acp] + H2O (R07764, EC 2.3.1.-, 4.2.1.-). Catalysed by 3-hydroxyacyl-[acyl-carrier-protein] dehydratase: fabZ.

[Other genes on the map]
* acpP1 (UPTC16712_0295): acyl carrier protein [K02078]

[Modules complete in this genome]
* Fatty acid biosynthesis, initiation (M00082)
